Gut microbiome atlas model msp_0305: Exchange and demand reactions
Organism: Roseburia sp. CAG:303 (metagenomic species pangenome msp_0305)
137 reactions.

Boundary reactions, boundary, both ways: Cl-; Cu2+; Mg; Ca2+; H2O; H2; Fe2+; fe3; L-Alanine; L-Arginine; L-Asparagine; L-Aspartate; L-Cysteine; L-Glutamate; L-Glutamine; L-Histidine; L-Isoleucine; L-Leucine; L-Lysine; L-Methionine; L-Phenylalanine; L-Threonine; L-Tryptophan; L-Tyrosine; L-Valine; Glycine; L-Proline; Mn2+; Co2+; Folate; H+; Zn2+; L-Serine.
Boundary reactions, boundary, enters the system: Sulfate; Phosphate; D-Glucose; Adenosine; AMP; Deoxyadenosine; Deoxycytidine; D-Ribose; Heme; HYXN; Inosine; LACT; L-Arabinose; Maltose; Niacin; Pyridoxal; Riboflavin; Sucrose; Thymidine; Uracil; Uridine; PAN; D-Fructose; D-Mannose; beta D-Galactose; Starch; Melibiose; Sulfite.
Boundary reactions, boundary, closed by default: NH3; O2; Amylotriose; BIOT; Cytidine; Cytosine; D-Alanine; Deoxyguanosine; Deoxyinosine; Deoxyuridine; D-Serine; Glycerol; GSH; Guanine; Homocysteine; L-Inositol; Ornithine; PPi; XAN; 5'-Deoxyadenosine; Calomide; Carnosine; Citrate; Cys-Gly; Dulcose; Glycolaldehyde; Maltohexaose; Methanol; N-Acetyl-D-glucosamine; PM; Putrescine; Sorbitol; Spermidine; Taurine; Thiamin; Oxidized glutathione; Adenine; Nicotinamide; D-Glutamate; Nitrate; N-Acetyl-D-mannosamine; Siroheme; Selenate; Menaquinone 7; 2-Demethylmenaquinone 8; Menaquinone 8; Ubiquinone-8; ABEE; Neu5Ac; Nicotinamide ribonucleotide; 1,2-Diacyl-sn-glycerol dioctadecanoyl; L-Fucose; Arabinan; Amylose; Melitose; H2O2; NO.
Boundary reactions, boundary, leaves the system: Biomass; Butyrate; D-Lactate; Ethanol; Formate; L-Lactate; Propionate; CO2; Acetate; Succinate; (S,S)-2,3-Butanediol; H2S; Acetaldehyde; Choline; Acetoacetate; Formaldehyde; Fumarate; indol; Isovaleric acid.